Stickland Reaction in an organism or community that the file does not name
Subsystem of SRR9206185.asm1 (Gibbons-Lab/2021_microbiome_course_data), a genome-scale metabolic model of an organism or community that the file does not name. It holds 3 reactions and 2 genes.
The model file names no subsystems; reactions are grouped by the subsystem or pathway that their identifiers have in BiGG, VMH, KEGG or MetaCyc, so a group may be only a fragment of its pathway.

1. Branched-chain-amino-acid transaminase
   (S)-3-Methyl-2-oxopentanoate + L-Glutamate <-> 2-Oxoglutarate + L-Isoleucine  (cytosol)
   Genes: k141_61_63

2. OIVD2E
   (S)-3-Methyl-2-oxopentanoate + CoA + 4 H+ + NAD+ -> CO2 + 2-methylbutanoyl-CoA + NADH  (cytosol)

3. VOR2bE
   3-Methyl-2-oxobutanoate + CoA + Oxidized ferredoxin -> CO2 + Reduced ferredoxin + H+ + Isobutyryl-CoA  (cytosol)
   Genes: k141_33_49